Bacteroides_massiliensis_B846dnLKV334 (opencobra/cobratoolbox): Tryptophan metabolism
Organism: Phocaeicola massiliensis
8 reactions and 7 genes.

1. anthranilate synthase (ANS), EC 4.1.3.27
   chorismate + L-glutamine -> H+ + L-glutamate(1-) + pyruvate + anthranilate  (cytosol)
   Genes: 1121098.3.peg.662 or 1121098.3.peg.663

2. anthranilate phosphoribosyltransferase (ANPRT), EC 2.4.2.18
   5-Phospho-alpha-D-ribose 1-diphosphate + anthranilate -> Diphosphate + N-(5-Phospho-D-ribosyl)anthranilate  (cytosol)
   Genes: 1121098.3.peg.661

3. phosphoribosylanthranilate isomerase (PRAI), EC 5.3.1.24
   N-(5-Phospho-D-ribosyl)anthranilate <-> 1-(2-Carboxyphenylamino)-1-deoxy-D-ribulose 5-phosphate  (cytosol)
   Genes: 1121098.3.peg.659

4. indole-3-glycerol-phosphate synthase (IGPS), EC 4.1.1.48
   H+ + 1-(2-Carboxyphenylamino)-1-deoxy-D-ribulose 5-phosphate -> H2O + CO2 + C-(3-Indolyl)-glycerol 3-phosphate  (cytosol)
   Genes: 1121098.3.peg.660

5. tryptophan synthase (indoleglycerol phosphate) (TRPS1), EC 4.2.1.20
   L-serine + C-(3-Indolyl)-glycerol 3-phosphate -> H2O + Glyceraldehyde 3-phosphate + L-tryptophan  (cytosol)
   Genes: 1121098.3.peg.658 or 1121098.3.peg.664

6. (1S,2R)-1-C-(indol-3-yl)glycerol 3-phosphate (TRPS3r)
   C-(3-Indolyl)-glycerol 3-phosphate <-> Glyceraldehyde 3-phosphate + Indole  (cytosol)
   Genes: 1121098.3.peg.658 or 1121098.3.peg.664

7. Tryptophan synthase (indole), reversible (TRPS2r)
   L-serine + Indole <-> H2O + L-tryptophan  (cytosol)
   Genes: 1121098.3.peg.658 or 1121098.3.peg.664

8. anthranilate synthase 2 (ANS2), EC 4.1.3.27
   Ammonium + chorismate -> H2O + H+ + pyruvate + anthranilate  (cytosol)
   Genes: 1121098.3.peg.662 or 1121098.3.peg.663